A KEGG organism pathway
Organism: Burkholderia mallei BMQ (Prokaryotes > Bacteria > Betaproteobacteria > Burkholderia) (part 2 of 9)
Genes are placed on KEGG's reference pathway by orthology. The organism may not use every step.

[Reaction sequence 7]
(3) (S)-4-Amino-5-oxopentanoate <=> 5-Aminolevulinate. 5-Aminolevulinate <=> (S)-4-Amino-5-oxopentanoate (R02272, EC 5.4.3.8). Catalysed by glutamate-1-semialdehyde 2,1-aminomutase: hemL (DM76_2301), DM76_4524.
(4) 5-Aminolevulinate <=> Porphobilinogen. 2 5-Aminolevulinate <=> Porphobilinogen + 2 H2O (R00036, EC 4.2.1.24). Catalysed by porphobilinogen synthase: DM76_1304.
(5) Porphobilinogen <=> Hydroxymethylbilane. 4 Porphobilinogen + H2O <=> Hydroxymethylbilane + 4 Ammonia (R00084, EC 2.5.1.61). Catalysed by hydroxymethylbilane synthase: hemC (DM76_2150).
(6) Hydroxymethylbilane <=> Uroporphyrinogen III. Hydroxymethylbilane <=> Uroporphyrinogen III + H2O (R03165, EC 4.2.1.75). Catalysed by uroporphyrinogen III methyltransferase / synthase: DM76_2151.
(7) Uroporphyrinogen III <=> Coproporphyrinogen III. Uroporphyrinogen III <=> Coproporphyrinogen III + 4 CO2 (R03197, EC 4.1.1.37). Catalysed by uroporphyrinogen decarboxylase: hemE (DM76_971).
(8) Coproporphyrinogen III <=> Protoporphyrinogen IX. Coproporphyrinogen III + Oxygen <=> Protoporphyrinogen IX + 2 CO2 + 2 H2O (R03220, EC 1.3.3.3). Catalysed by coproporphyrinogen III oxidase: DM76_2537. Alternatively: Coproporphyrinogen III + 2 S-Adenosyl-L-methionine <=> Protoporphyrinogen IX + 2 CO2 + 2 L-Methionine + 2 5'-Deoxyadenosine (R06895, EC 1.3.98.3). Catalysed by oxygen-independent coproporphyrinogen III oxidase: hemN (DM76_1965), hemN (DM76_2277).
(9) Protoporphyrinogen IX <=> Protoporphyrin. Protoporphyrinogen IX + 3 Acceptor <=> Protoporphyrin + 3 Reduced acceptor (R12605, EC 1.3.99.-). Catalysed by protoporphyrinogen IX oxidase: DM76_624.
(10) Protoporphyrin <=> Heme. Protoporphyrin + Fe2+ <=> Heme + 2 H+ (R00310, EC 4.98.1.1). Catalysed by protoporphyrin/coproporphyrin ferrochelatase: hemH (DM76_1431).

[Reaction sequence 8]
(1) alpha-D-Glucose <=> alpha-D-Glucose 6-phosphate. ATP + alpha-D-Glucose <=> ADP + alpha-D-Glucose 6-phosphate (R01786, EC 2.7.1.2). Catalysed by glucokinase: glk (DM76_2310).
(2) alpha-D-Glucose 6-phosphate <=> D-Fructose 6-phosphate (R13199, EC 5.3.1.9). Catalysed by glucose-6-phosphate isomerase: DM76_65.
(3) D-Fructose 6-phosphate <=> D-Fructose 1,6-bisphosphate. ATP + D-Fructose 6-phosphate <=> ADP + D-Fructose 1,6-bisphosphate (R00756, EC 2.7.1.11). Catalysed by 6-phosphofructokinase 2: DM76_4287.
(4) D-Fructose 1,6-bisphosphate <=> Glycerone phosphate + D-Glyceraldehyde 3-phosphate (R01068, EC 4.1.2.13). Catalysed by fructose-bisphosphate aldolase, class II: fba (DM76_1670).
(5) Glycerone phosphate <=> D-Glyceraldehyde 3-phosphate. D-Glyceraldehyde 3-phosphate <=> Glycerone phosphate (R01015, EC 5.3.1.1). Catalysed by triosephosphate isomerase (TIM): tpiA (DM76_2589).
(6) D-Glyceraldehyde 3-phosphate <=> 3-Phospho-D-glyceroyl phosphate. D-Glyceraldehyde 3-phosphate + Orthophosphate + NAD+ <=> 3-Phospho-D-glyceroyl phosphate + NADH + H+ (R01061, EC 1.2.1.12). Catalysed by glyceraldehyde 3-phosphate dehydrogenase (phosphorylating): gap (DM76_643).
(7) 3-Phospho-D-glyceroyl phosphate <=> 3-Phospho-D-glycerate. ATP + 3-Phospho-D-glycerate <=> ADP + 3-Phospho-D-glyceroyl phosphate (R01512, EC 2.7.2.3). Catalysed by phosphoglycerate kinase: DM76_1668.
(8) 3-Phospho-D-glycerate <=> 2-Phospho-D-glycerate. 2-Phospho-D-glycerate <=> 3-Phospho-D-glycerate (R01518, EC 5.4.2.11). Catalysed by 2,3-bisphosphoglycerate-dependent phosphoglycerate mutase: gpmA (DM76_801); 2,3-bisphosphoglycerate-dependent phosphoglycerate mutase: DM76_1411.
(9) 2-Phospho-D-glycerate <=> Phosphoenolpyruvate. 2-Phospho-D-glycerate <=> Phosphoenolpyruvate + H2O (R00658, EC 4.2.1.11). Catalysed by enolase 1/2/3: eno (DM76_306).
(10) Phosphoenolpyruvate <=> Pyruvate. ATP + Pyruvate <=> ADP + Phosphoenolpyruvate (R00200, EC 2.7.1.40). Catalysed by pyruvate kinase: pyk (DM76_1669).

[Reaction sequence 9]
(1) L-Aspartate <=> 4-Phospho-L-aspartate. ATP + L-Aspartate <=> ADP + 4-Phospho-L-aspartate (R00480, EC 2.7.2.4). Catalysed by aspartate kinase: DM76_274.
(2) 4-Phospho-L-aspartate <=> L-Aspartate 4-semialdehyde. L-Aspartate 4-semialdehyde + Orthophosphate + NADP+ <=> 4-Phospho-L-aspartate + NADPH + H+ (R02291, EC 1.2.1.11). Catalysed by aspartate-semialdehyde dehydrogenase: asd (DM76_4000).
(3) L-Aspartate 4-semialdehyde <=> (2S,4S)-4-Hydroxy-2,3,4,5-tetrahydrodipicolinate. L-Aspartate 4-semialdehyde + Pyruvate <=> (2S,4S)-4-Hydroxy-2,3,4,5-tetrahydrodipicolinate + H2O (R10147, EC 4.3.3.7). Catalysed by 4-hydroxy-tetrahydrodipicolinate synthase: DM76_2471, dapA (DM76_294).
(4) (2S,4S)-4-Hydroxy-2,3,4,5-tetrahydrodipicolinate <=> 2,3,4,5-Tetrahydrodipicolinate. 2,3,4,5-Tetrahydrodipicolinate + NAD+ + H2O <=> (2S,4S)-4-Hydroxy-2,3,4,5-tetrahydrodipicolinate + NADH + H+ (R04198, EC 1.17.1.8). Catalysed by 4-hydroxy-tetrahydrodipicolinate reductase: dapB (DM76_631). Alternatively: 2,3,4,5-Tetrahydrodipicolinate + NADP+ + H2O <=> (2S,4S)-4-Hydroxy-2,3,4,5-tetrahydrodipicolinate + NADPH + H+ (R04199, EC 1.17.1.8). Catalysed by 4-hydroxy-tetrahydrodipicolinate reductase: dapB.
(5) 2,3,4,5-Tetrahydrodipicolinate <=> N-Succinyl-2-L-amino-6-oxoheptanedioate. Succinyl-CoA + 2,3,4,5-Tetrahydrodipicolinate + H2O <=> CoA + N-Succinyl-2-L-amino-6-oxoheptanedioate (R04365, EC 2.3.1.117). Catalysed by 2,3,4,5-tetrahydropyridine-2,6-dicarboxylate N-succinyltransferase: dapD (DM76_195).
(6) N-Succinyl-2-L-amino-6-oxoheptanedioate <=> N-Succinyl-LL-2,6-diaminoheptanedioate. N-Succinyl-LL-2,6-diaminoheptanedioate + 2-Oxoglutarate <=> N-Succinyl-2-L-amino-6-oxoheptanedioate + L-Glutamate (R04475, EC 2.6.1.17). Catalysed by acetylornithine/N-succinyldiaminopimelate aminotransferase: DM76_1995, argD (DM76_2461); N-succinyldiaminopimelate aminotransferase: dapC (DM76_194).
(7) N-Succinyl-LL-2,6-diaminoheptanedioate <=> LL-2,6-Diaminoheptanedioate. N-Succinyl-LL-2,6-diaminoheptanedioate + H2O <=> Succinate + LL-2,6-Diaminoheptanedioate (R02734, EC 3.5.1.18). Catalysed by succinyl-diaminopimelate desuccinylase: dapE (DM76_197).
(8) LL-2,6-Diaminoheptanedioate <=> meso-2,6-Diaminoheptanedioate (R02735, EC 5.1.1.7). Catalysed by diaminopimelate epimerase: dapF (DM76_443).
(9) meso-2,6-Diaminoheptanedioate <=> L-Lysine. meso-2,6-Diaminoheptanedioate <=> L-Lysine + CO2 (R00451, EC 4.1.1.20). Catalysed by diaminopimelate decarboxylase: DM76_1013, lysA (DM76_1248).

[Reaction sequence 10]
(1) Cob(II)yrinate a,c diamide <=> Adenosyl cobyrinate a,c diamide. 2 ATP + 2 Cob(II)yrinate a,c diamide + [Reduced NADPH---hemoprotein reductase] <=> 2 Triphosphate + 2 Adenosyl cobyrinate a,c diamide + [Oxidized NADPH---hemoprotein reductase] (R12184, EC 2.5.1.17). Catalysed by cob(I)alamin adenosyltransferase: DM76_1347; cob(I)alamin adenosyltransferase: cobO (DM76_2966).
(2) Adenosyl cobyrinate a,c diamide <=> Adenosyl cobyrinate hexaamide. Adenosyl cobyrinate a,c diamide + 4 L-Glutamine + 4 ATP + 4 H2O <=> Adenosyl cobyrinate hexaamide + 4 L-Glutamate + 4 Orthophosphate + 4 ADP (R05225, EC 6.3.5.10). Catalysed by adenosylcobyric acid synthase: cobQ (DM76_2032).
(3) Adenosyl cobyrinate hexaamide <=> Adenosyl cobinamide. ATP + Adenosyl cobyrinate hexaamide + (R)-1-Aminopropan-2-ol <=> ADP + Orthophosphate + Adenosyl cobinamide (R07302, EC 6.3.1.10). Catalysed by cobalamin biosynthesis protein CobC: DM76_2029; adenosylcobinamide-phosphate synthase: DM76_1840, cobD (DM76_2030).
(4) Adenosyl cobinamide <=> Adenosyl cobinamide phosphate. Adenosyl cobinamide + ATP <=> Adenosyl cobinamide phosphate + ADP (R05221, EC 2.7.1.156). Catalysed by adenosylcobinamide kinase / adenosylcobinamide-phosphate guanylyltransferase: DM76_2031. Alternatively: Adenosyl cobinamide + GTP <=> Adenosyl cobinamide phosphate + GDP (R06558, EC 2.7.1.156). Catalysed by adenosylcobinamide kinase / adenosylcobinamide-phosphate guanylyltransferase: DM76_2031.
  Alternative to steps 3-4: Adenosyl cobyrinate hexaamide <=> Adenosyl cobinamide phosphate. Adenosyl cobyrinate hexaamide + D-1-Aminopropan-2-ol O-phosphate + ATP <=> Adenosyl cobinamide phosphate + ADP + Orthophosphate (R06529, EC 6.3.1.10). Catalysed by cobalamin biosynthesis protein CobC: DM76_2029; adenosylcobinamide-phosphate synthase: DM76_1840, cobD.
(5) Adenosyl cobinamide phosphate <=> Adenosine-GDP-cobinamide. Adenosyl cobinamide phosphate + GTP <=> Adenosine-GDP-cobinamide + Diphosphate (R05222, EC 2.7.7.62). Catalysed by adenosylcobinamide kinase / adenosylcobinamide-phosphate guanylyltransferase: DM76_2031.
(6) New starting compound: Dimethylbenzimidazole <=> N1-(5-Phospho-alpha-D-ribosyl)-5,6-dimethylbenzimidazole. Nicotinate D-ribonucleotide + Dimethylbenzimidazole <=> Nicotinate + N1-(5-Phospho-alpha-D-ribosyl)-5,6-dimethylbenzimidazole + H+ (R04148, EC 2.4.2.21). Catalysed by nicotinate-nucleotide--dimethylbenzimidazole phosphoribosyltransferase: cobT (DM76_2024).
(7) N1-(5-Phospho-alpha-D-ribosyl)-5,6-dimethylbenzimidazole <=> alpha-Ribazole. N1-(5-Phospho-alpha-D-ribosyl)-5,6-dimethylbenzimidazole + H2O <=> alpha-Ribazole + Orthophosphate (R04594, EC 3.1.3.73). Catalysed by alpha-ribazole phosphatase: cobC (DM76_2026).
(8) Adenosine-GDP-cobinamide + alpha-Ribazole <=> Cobamide coenzyme. Cobamide coenzyme + GMP <=> Adenosine-GDP-cobinamide + alpha-Ribazole (R05223, EC 2.7.8.26). Catalysed by adenosylcobinamide-GDP ribazoletransferase: DM76_2025.

[Reaction sequence 11 (genes listed for only part of it)]
(1) 5-Phospho-alpha-D-ribose 1-diphosphate <=> 1-(5-Phospho-D-ribosyl)-ATP. 1-(5-Phospho-D-ribosyl)-ATP + Diphosphate <=> ATP + 5-Phospho-alpha-D-ribose 1-diphosphate (R01071, EC 2.4.2.17). Catalysed by ATP phosphoribosyltransferase: hisG (DM76_1209); ATP phosphoribosyltransferase regulatory subunit: hisZ (DM76_3165).
(2) 1-(5-Phospho-D-ribosyl)-ATP <=> Phosphoribosyl-AMP. 1-(5-Phospho-D-ribosyl)-ATP + H2O <=> Phosphoribosyl-AMP + Diphosphate (R04035, EC 3.6.1.31). Catalysed by phosphoribosyl-ATP pyrophosphohydrolase: hisE (DM76_1200).
(3) Phosphoribosyl-AMP <=> 5-(5-Phospho-D-ribosylaminoformimino)-1-(5-phosphoribosyl)-imidazole-4-carboxamide. Phosphoribosyl-AMP + H2O <=> 5-(5-Phospho-D-ribosylaminoformimino)-1-(5-phosphoribosyl)-imidazole-4-carboxamide (R04037, EC 3.5.4.19). Catalysed by phosphoribosyl-AMP cyclohydrolase: DM76_1201.
(4) 5-(5-Phospho-D-ribosylaminoformimino)-1-(5-phosphoribosyl)-imidazole-4-carboxamide <=> N-(5'-Phospho-D-1'-ribulosylformimino)-5-amino-1-(5''-phospho-D-ribosyl)-4-imidazolecarboxamide (R04640, EC 5.3.1.16). Catalysed by phosphoribosylformimino-5-aminoimidazole carboxamide ribotide isomerase: hisA (DM76_1203).
(5) N-(5'-Phospho-D-1'-ribulosylformimino)-5-amino-1-(5''-phospho-D-ribosyl)-4-imidazolecarboxamide <=> D-erythro-1-(Imidazol-4-yl)glycerol 3-phosphate. N-(5'-Phospho-D-1'-ribulosylformimino)-5-amino-1-(5''-phospho-D-ribosyl)-4-imidazolecarboxamide + L-Glutamine <=> D-erythro-1-(Imidazol-4-yl)glycerol 3-phosphate + 1-(5'-Phosphoribosyl)-5-amino-4-imidazolecarboxamide + L-Glutamate (R04558, EC 4.3.2.10). Catalysed by imidazole glycerol-phosphate synthase subunit HisF: hisF (DM76_1202); imidazole glycerol-phosphate synthase subunit HisH: hisH (DM76_1204).
(6) D-erythro-1-(Imidazol-4-yl)glycerol 3-phosphate <=> 3-(Imidazol-4-yl)-2-oxopropyl phosphate. D-erythro-1-(Imidazol-4-yl)glycerol 3-phosphate <=> 3-(Imidazol-4-yl)-2-oxopropyl phosphate + H2O (R03457, EC 4.2.1.19). Catalysed by imidazoleglycerol-phosphate dehydratase: DM76_1206.
(7) 3-(Imidazol-4-yl)-2-oxopropyl phosphate <=> L-Histidinol phosphate. L-Histidinol phosphate + 2-Oxoglutarate <=> 3-(Imidazol-4-yl)-2-oxopropyl phosphate + L-Glutamate (R03243, EC 2.6.1.9). Catalysed by histidinol-phosphate aminotransferase: hisC (DM76_1049), hisC (DM76_1207).
(8) L-Histidinol phosphate <=> L-Histidinol. Reaction R03013. No gene is listed for this step.
(9) L-Histidinol <=> L-Histidinal. L-Histidinol + NAD+ <=> L-Histidinal + NADH + H+ (R03012, EC 1.1.1.23). Catalysed by histidinol dehydrogenase: hisD (DM76_1208).
(10) L-Histidinal <=> L-Histidine. L-Histidinal + H2O + NAD+ <=> L-Histidine + NADH + H+ (R01163, EC 1.1.1.23). Catalysed by histidinol dehydrogenase: hisD.

[Reaction sequence 12]
(1) Oxaloacetate <=> Phosphoenolpyruvate. GTP + Oxaloacetate <=> GDP + Phosphoenolpyruvate + CO2 (R00431, EC 4.1.1.32). Catalysed by phosphoenolpyruvate carboxykinase (GTP): DM76_2696. Alternatively: ITP + Oxaloacetate <=> IDP + Phosphoenolpyruvate + CO2 (R00726, EC 4.1.1.32). Catalysed by phosphoenolpyruvate carboxykinase (GTP): DM76_2696.
(2) Phosphoenolpyruvate <=> 2-Phospho-D-glycerate. Reaction R00658 (eno), as in step 9 of reaction sequence 8.
(3) 2-Phospho-D-glycerate <=> 3-Phospho-D-glycerate. Reaction R01518 (gpmA, DM76_1411), as in step 8 of reaction sequence 8.
(4) 3-Phospho-D-glycerate <=> 3-Phospho-D-glyceroyl phosphate. Reaction R01512 (DM76_1668), as in step 7 of reaction sequence 8.
(5) 3-Phospho-D-glyceroyl phosphate <=> D-Glyceraldehyde 3-phosphate. Reaction R01061 (gap), as in step 6 of reaction sequence 8.
(6) D-Glyceraldehyde 3-phosphate <=> Glycerone phosphate. Reaction R01015 (tpiA), as in step 5 of reaction sequence 8.
(7) Glycerone phosphate + D-Glyceraldehyde 3-phosphate <=> D-Fructose 1,6-bisphosphate. Reaction R01068 (fba), as in step 4 of reaction sequence 8.
(8) D-Fructose 1,6-bisphosphate <=> D-Fructose 6-phosphate. D-Fructose 1,6-bisphosphate + H2O <=> D-Fructose 6-phosphate + Orthophosphate (R00762, EC 3.1.3.11). Catalysed by fructose-1,6-bisphosphatase I: DM76_1773.

[Reaction sequence 13]
(1) Chorismate <=> 4-Hydroxybenzoate. 4-Hydroxybenzoate + Pyruvate <=> Chorismate (R01302, EC 4.1.3.40). Catalysed by chorismate lyase: DM76_2481, DM76_4055.
(2) 4-Hydroxybenzoate + all-trans-Polyprenyl diphosphate <=> 4-Hydroxy-3-polyprenylbenzoate. all-trans-Polyprenyl diphosphate + 4-Hydroxybenzoate <=> 4-Hydroxy-3-polyprenylbenzoate + Diphosphate (R05000, EC 2.5.1.39). Catalysed by 4-hydroxybenzoate polyprenyltransferase: ubiA (DM76_1368).
(3) 4-Hydroxy-3-polyprenylbenzoate <=> 2-Polyprenylphenol. 2-Polyprenylphenol + CO2 <=> 4-Hydroxy-3-polyprenylbenzoate (R04985, EC 4.1.1.98). Catalysed by 4-hydroxy-3-polyprenylbenzoate decarboxylase: ubiD (DM76_2293); flavin prenyltransferase: DM76_4781.
(4) 2-Polyprenylphenol <=> 2-Polyprenyl-6-hydroxyphenol. 2-Polyprenylphenol + NADPH + H+ + Oxygen <=> 2-Polyprenyl-6-hydroxyphenol + NADP+ + H2O (R08768, EC 1.14.13.240). Catalysed by 2-polyprenylphenol 6-hydroxylase: DM76_4802.
(5) 2-Polyprenyl-6-hydroxyphenol <=> 2-Polyprenyl-6-methoxyphenol. 2-Polyprenyl-6-hydroxyphenol + S-Adenosyl-L-methionine <=> 2-Polyprenyl-6-methoxyphenol + S-Adenosyl-L-homocysteine (R08769, EC 2.1.1.222). Catalysed by 2-polyprenyl-6-hydroxyphenyl methylase / 3-demethylubiquinone-9 3-methyltransferase: ubiG (DM76_1798).
(6) 2-Polyprenyl-6-methoxyphenol <=> 2-Methoxy-6-all-trans-polyprenyl-1,4-benzoquinol. 2-Polyprenyl-6-methoxyphenol + Oxygen <=> 2-Methoxy-6-all-trans-polyprenyl-1,4-benzoquinol + H2O (R12658, EC 1.14.13.-). Catalysed by 2-octaprenyl-6-methoxyphenol hydroxylase: DM76_1402.
(7) 2-Methoxy-6-all-trans-polyprenyl-1,4-benzoquinol <=> 5-Methoxy-2-methyl-3-(all-trans-polyprenyl)benzene-1,4-diol. S-Adenosyl-L-methionine + 2-Methoxy-6-all-trans-polyprenyl-1,4-benzoquinol <=> S-Adenosyl-L-homocysteine + 5-Methoxy-2-methyl-3-(all-trans-polyprenyl)benzene-1,4-diol (R09737, EC 2.1.1.201). Catalysed by demethylmenaquinone methyltransferase / 2-methoxy-6-polyprenyl-1,4-benzoquinol methylase: DM76_1568.
(8) 5-Methoxy-2-methyl-3-(all-trans-polyprenyl)benzene-1,4-diol <=> 3-Demethylubiquinol. 5-Methoxy-2-methyl-3-(all-trans-polyprenyl)benzene-1,4-diol + Reduced acceptor + Oxygen <=> 3-Demethylubiquinol + Acceptor + H2O (R12067, EC 1.14.99.60). Catalysed by 3-demethoxyubiquinol 3-hydroxylase: DM76_735.
(9) 3-Demethylubiquinol <=> Ubiquinol. S-Adenosyl-L-methionine + 3-Demethylubiquinol <=> S-Adenosyl-L-homocysteine + Ubiquinol (R12657, EC 2.1.1.64). Catalysed by 2-polyprenyl-6-hydroxyphenyl methylase / 3-demethylubiquinone-9 3-methyltransferase: ubiG.

[Reaction sequence 14]
(1) Oxaloacetate + Propanoyl-CoA <=> 2-Methylcitrate. 2-Methylcitrate + CoA <=> Propanoyl-CoA + Oxaloacetate + H2O (R00931, EC 2.3.3.5). Catalysed by 2-methylcitrate synthase: DM76_4611.
(2) 2-Methylcitrate <=> 2-Methyl-trans-aconitate. 2-Methylcitrate <=> 2-Methyl-trans-aconitate + H2O (R11263, EC 4.2.1.117). Catalysed by 2-methylcitrate dehydratase (2-methyl-trans-aconitate forming): acnD (DM76_4612).
(3) 2-Methyl-trans-aconitate <=> (Z)-But-2-ene-1,2,3-tricarboxylate (R11264, EC 5.3.3.-). Catalysed by 2-methylaconitate isomerase: prpF (DM76_4613).
  Alternative to steps 2-3: 2-Methylcitrate <=> (Z)-But-2-ene-1,2,3-tricarboxylate. 2-Methylcitrate <=> (Z)-But-2-ene-1,2,3-tricarboxylate + H2O (R04424, EC 4.2.1.79). Catalysed by 2-methylcitrate dehydratase: prpD (DM76_4027), DM76_4535.
(4) (Z)-But-2-ene-1,2,3-tricarboxylate <=> (2S,3R)-3-Hydroxybutane-1,2,3-tricarboxylate. (2S,3R)-3-Hydroxybutane-1,2,3-tricarboxylate <=> (Z)-But-2-ene-1,2,3-tricarboxylate + H2O (R04425, EC 4.2.1.99). Catalysed by aconitate hydratase A / 2-methylisocitrate dehydratase: acnA.
(5) (2S,3R)-3-Hydroxybutane-1,2,3-tricarboxylate <=> Succinate. (2S,3R)-3-Hydroxybutane-1,2,3-tricarboxylate <=> Pyruvate + Succinate (R00409, EC 4.1.3.30). Catalysed by isocitrate/methylisocitrate lyase: aceA (DM76_215); methylisocitrate lyase: prpB (DM76_4610).
(6) Succinate <=> Fumarate. Reaction R02164 (sdhA, DM76_4019, DM76_4495, sdhC, sdhD), as in step 8 of reaction sequence 4.
(7) Fumarate <=> (S)-Malate. Reaction R01082 (DM76_4681, fumC), as in step 9 of reaction sequence 4.
(8) (S)-Malate <=> Oxaloacetate. Reaction R00342 (mdh), as in step 10 of reaction sequence 4.

[Reaction sequence 15]
(1) ADP <=> dADP. dADP + Thioredoxin disulfide + H2O <=> Thioredoxin + ADP (R02017, EC 1.17.4.1). Catalysed by ribonucleoside-diphosphate reductase alpha chain: DM76_4474, DM76_684; ribonucleoside-diphosphate reductase beta chain: DM76_683.
(2) dADP <=> dATP. ATP + dADP <=> ADP + dATP (R01137, EC 2.7.4.6). Catalysed by nucleoside-diphosphate kinase: DM76_3178.
(3) New starting compound: GDP <=> dGDP. dGDP + Thioredoxin disulfide + H2O <=> GDP + Thioredoxin (R02019, EC 1.17.4.1). Catalysed by ribonucleoside-diphosphate reductase alpha chain: DM76_4474, DM76_684; ribonucleoside-diphosphate reductase beta chain: DM76_683.
(4) dGDP <=> dGTP. ATP + dGDP <=> ADP + dGTP (R01857, EC 2.7.4.6). Catalysed by nucleoside-diphosphate kinase: DM76_3178.
(5) New starting compound: CDP <=> dCDP. dCDP + Thioredoxin disulfide + H2O <=> Thioredoxin + CDP (R02024, EC 1.17.4.1). Catalysed by ribonucleoside-diphosphate reductase alpha chain: DM76_4474, DM76_684; ribonucleoside-diphosphate reductase beta chain: DM76_683.
(6) dCDP <=> dCTP. ATP + dCDP <=> ADP + dCTP (R02326, EC 2.7.4.6). Catalysed by nucleoside-diphosphate kinase: DM76_3178.
(7) New starting compound: UDP <=> dUDP. dUDP + Thioredoxin disulfide + H2O <=> Thioredoxin + UDP (R02018, EC 1.17.4.1). Catalysed by ribonucleoside-diphosphate reductase alpha chain: DM76_4474, DM76_684; ribonucleoside-diphosphate reductase beta chain: DM76_683.
(8) dUDP <=> dUTP. ATP + dUDP <=> ADP + dUTP (R02331, EC 2.7.4.6). Catalysed by nucleoside-diphosphate kinase: DM76_3178.

[Reaction sequence 16]
(1) L-Aspartate <=> Iminoaspartate. L-Aspartate + Oxygen <=> Iminoaspartate + Hydrogen peroxide (R00481, EC 1.4.3.16). Catalysed by L-aspartate oxidase: nadB (DM76_340). Alternatively: L-Aspartate + NAD+ <=> Iminoaspartate + NADH + H+ (R07410, EC 1.4.1.21). Catalysed by aspartate dehydrogenase: DM76_4893. Alternatively: L-Aspartate + NADP+ <=> Iminoaspartate + NADPH + H+ (R07407, EC 1.4.1.21). Catalysed by aspartate dehydrogenase: DM76_4893.
(2) Iminoaspartate <=> Quinolinate. Quinolinate + 2 H2O + Orthophosphate <=> Iminoaspartate + Glycerone phosphate (R04292, EC 2.5.1.72). Catalysed by quinolinate synthase: nadA (DM76_342).
(3) Quinolinate <=> Nicotinate D-ribonucleotide. Nicotinate D-ribonucleotide + Diphosphate + CO2 <=> Quinolinate + 5-Phospho-alpha-D-ribose 1-diphosphate (R03348, EC 2.4.2.19). Catalysed by nicotinate-nucleotide pyrophosphorylase (carboxylating): nadC (DM76_341).
(4) Nicotinate D-ribonucleotide <=> Deamino-NAD+. ATP + Nicotinate D-ribonucleotide <=> Diphosphate + Deamino-NAD+ (R03005, EC 2.7.7.18). Catalysed by nicotinate-nucleotide adenylyltransferase: DM76_2536.
(5) Deamino-NAD+ <=> NAD+. ATP + Deamino-NAD+ + Ammonia <=> AMP + Diphosphate + NAD+ (R00189, EC 6.3.1.5). Catalysed by NAD+ synthase: nadE (DM76_3632). Alternatively: ATP + Deamino-NAD+ + L-Glutamine + H2O <=> AMP + Diphosphate + NAD+ + L-Glutamate (R00257, EC 6.3.5.1). Catalysed by NAD+ synthase (glutamine-hydrolysing): nadE (DM76_2159).

[Reaction sequence 17]
(1) Benzoate <=> (1R,6S)-1,6-Dihydroxycyclohexa-2,4-diene-1-carboxylate. Benzoate + NADH + H+ + Oxygen <=> (1R,6S)-1,6-Dihydroxycyclohexa-2,4-diene-1-carboxylate + NAD+ (R05621, EC 1.14.12.10). Catalysed by benzoate/toluate 1,2-dioxygenase subunit alpha: benA (DM76_4228); benzoate/toluate 1,2-dioxygenase subunit beta: benB (DM76_4229); benzoate/toluate 1,2-dioxygenase reductase component: benC (DM76_4230).
(2) (1R,6S)-1,6-Dihydroxycyclohexa-2,4-diene-1-carboxylate <=> Catechol. (1R,6S)-1,6-Dihydroxycyclohexa-2,4-diene-1-carboxylate + NAD+ <=> Catechol + NADH + CO2 + H+ (R00813, EC 1.3.1.25). Catalysed by dihydroxycyclohexadiene carboxylate dehydrogenase: DM76_4231.
(3) New starting compound: Toluate <=> cis-1,2-Dihydroxy-4-methylcyclohexa-3,5-diene-1-carboxylate. Toluate + Oxygen + NADH + H+ <=> cis-1,2-Dihydroxy-4-methylcyclohexa-3,5-diene-1-carboxylate + NAD+ (R05290, EC 1.14.12.-). Catalysed by benzoate/toluate 1,2-dioxygenase subunit alpha: benA; benzoate/toluate 1,2-dioxygenase subunit beta: benB; benzoate/toluate 1,2-dioxygenase reductase component: benC.
(4) cis-1,2-Dihydroxy-4-methylcyclohexa-3,5-diene-1-carboxylate <=> 4-Methylcatechol. cis-1,2-Dihydroxy-4-methylcyclohexa-3,5-diene-1-carboxylate + NAD+ <=> 4-Methylcatechol + CO2 + NADH + H+ (R05292, EC 1.3.1.67). Catalysed by dihydroxycyclohexadiene carboxylate dehydrogenase: DM76_4231.
(5) New starting compound: o-Toluate <=> 1,2-Dihydroxy-6-methylcyclohexa-3,5-dienecarboxylate. o-Toluate + Oxygen + NADH + H+ <=> 1,2-Dihydroxy-6-methylcyclohexa-3,5-dienecarboxylate + NAD+ (R05428, EC 1.14.12.-). Catalysed by benzoate/toluate 1,2-dioxygenase subunit alpha: benA; benzoate/toluate 1,2-dioxygenase subunit beta: benB; benzoate/toluate 1,2-dioxygenase reductase component: benC.
(6) 1,2-Dihydroxy-6-methylcyclohexa-3,5-dienecarboxylate <=> 2,3-Dihydroxytoluene. 1,2-Dihydroxy-6-methylcyclohexa-3,5-dienecarboxylate + NAD+ <=> 2,3-Dihydroxytoluene + NADH + CO2 + H+ (R05314, EC 1.3.1.68). Catalysed by dihydroxycyclohexadiene carboxylate dehydrogenase: DM76_4231.
(7) New starting compound: m-Methylbenzoate <=> 1,6-Dihydroxy-5-methylcyclohexa-2,4-dienecarboxylate. m-Methylbenzoate + NADH + Oxygen + H+ <=> 1,6-Dihydroxy-5-methylcyclohexa-2,4-dienecarboxylate + NAD+ (R05665, EC 1.14.12.-). Catalysed by benzoate/toluate 1,2-dioxygenase subunit alpha: benA; benzoate/toluate 1,2-dioxygenase subunit beta: benB; benzoate/toluate 1,2-dioxygenase reductase component: benC.
(8) 1,6-Dihydroxy-5-methylcyclohexa-2,4-dienecarboxylate <=> 2,3-Dihydroxytoluene. 1,6-Dihydroxy-5-methylcyclohexa-2,4-dienecarboxylate + NAD+ <=> 2,3-Dihydroxytoluene + CO2 + NADH + H+ (R05309, EC 1.3.1.-). Catalysed by dihydroxycyclohexadiene carboxylate dehydrogenase: DM76_4231.

[Reaction sequence 18]
(1) Chorismate <=> 4-Hydroxybenzoate. Reaction R01302 (DM76_2481, DM76_4055), as in step 1 of reaction sequence 13.
(2) 4-Hydroxybenzoate + all-trans-Polyprenyl diphosphate <=> 4-Hydroxy-3-polyprenylbenzoate. Reaction R05000 (ubiA), as in step 2 of reaction sequence 13.
(3) 4-Hydroxy-3-polyprenylbenzoate <=> 2-Polyprenylphenol. Reaction R04985 (ubiD, DM76_4781), as in step 3 of reaction sequence 13.
(4) 2-Polyprenylphenol <=> 2-Polyprenyl-6-hydroxyphenol. 2-Polyprenylphenol + Prephenate + Acceptor <=> 2-Polyprenyl-6-hydroxyphenol + Phenylpyruvate + CO2 + Reduced acceptor (R13439, EC 1.97.1.15). Catalysed by 2-(all-trans-polyprenyl)phenol 6-hydroxylase (prephenate) UbiU: DM76_1969; 2-(all-trans-polyprenyl)phenol 6-hydroxylase (prephenate) UbiV: DM76_1970.
(5) 2-Polyprenyl-6-hydroxyphenol <=> 2-Polyprenyl-6-methoxyphenol. Reaction R08769 (ubiG), as in step 5 of reaction sequence 13.
(6) 2-Polyprenyl-6-methoxyphenol <=> 2-Methoxy-6-all-trans-polyprenyl-1,4-benzoquinol. 2-Polyprenyl-6-methoxyphenol + Prephenate + Acceptor <=> 2-Methoxy-6-all-trans-polyprenyl-1,4-benzoquinol + Phenylpyruvate + CO2 + Reduced acceptor (R13440, EC 1.97.1.15). Catalysed by 2-(all-trans-polyprenyl)phenol 6-hydroxylase (prephenate) UbiU: DM76_1969; 2-(all-trans-polyprenyl)phenol 6-hydroxylase (prephenate) UbiV: DM76_1970.
(7) 2-Methoxy-6-all-trans-polyprenyl-1,4-benzoquinol <=> 5-Methoxy-2-methyl-3-(all-trans-polyprenyl)benzene-1,4-diol. Reaction R09737 (DM76_1568), as in step 7 of reaction sequence 13.
(8) 5-Methoxy-2-methyl-3-(all-trans-polyprenyl)benzene-1,4-diol <=> 3-Demethylubiquinol. 5-Methoxy-2-methyl-3-(all-trans-polyprenyl)benzene-1,4-diol + Prephenate + Acceptor <=> 3-Demethylubiquinol + Phenylpyruvate + CO2 + Reduced acceptor (R13441, EC 1.97.1.15). Catalysed by 2-(all-trans-polyprenyl)phenol 6-hydroxylase (prephenate) UbiU: DM76_1969; 2-(all-trans-polyprenyl)phenol 6-hydroxylase (prephenate) UbiV: DM76_1970.
(9) 3-Demethylubiquinol <=> Ubiquinol. Reaction R12657 (ubiG), as in step 9 of reaction sequence 13.

[Reaction sequence 19]
(1) GTP <=> Formamidopyrimidine nucleoside triphosphate. Reaction R00428 (DM76_3523, DM76_3667, folE, folE2), as in step 1 of reaction sequence 3.
(2) Formamidopyrimidine nucleoside triphosphate <=> 2,5-Diaminopyrimidine nucleoside triphosphate. Reaction R05046 (DM76_3523, DM76_3667, folE, folE2), as in step 2 of reaction sequence 3.
(3) 2,5-Diaminopyrimidine nucleoside triphosphate <=> 2,5-Diamino-6-(5'-triphosphoryl-3',4'-trihydroxy-2'-oxopentyl)-amino-4-oxopyrimidine. Reaction R05048 (DM76_3523, DM76_3667, folE, folE2), as in step 3 of reaction sequence 3.
(4) 2,5-Diamino-6-(5'-triphosphoryl-3',4'-trihydroxy-2'-oxopentyl)-amino-4-oxopyrimidine <=> 7,8-Dihydroneopterin 3'-triphosphate. Reaction R04639 (DM76_3523, DM76_3667, folE, folE2), as in step 4 of reaction sequence 3.
(5) 7,8-Dihydroneopterin 3'-triphosphate <=> 6-Carboxy-5,6,7,8-tetrahydropterin. 7,8-Dihydroneopterin 3'-triphosphate + H2O <=> 6-Carboxy-5,6,7,8-tetrahydropterin + Acetaldehyde + Triphosphate (R09959, EC 4.1.2.50). Catalysed by 6-pyruvoyltetrahydropterin/6-carboxytetrahydropterin synthase: queD (DM76_1538).
(6) 6-Carboxy-5,6,7,8-tetrahydropterin <=> 7-Carboxy-7-carbaguanine. 6-Carboxy-5,6,7,8-tetrahydropterin <=> 7-Carboxy-7-carbaguanine + Ammonia (R10002, EC 4.3.99.3). Catalysed by 7-carboxy-7-deazaguanine synthase: DM76_1537.
(7) 7-Carboxy-7-carbaguanine <=> 7-Cyano-7-carbaguanine. 2 ATP + Ammonia + 7-Carboxy-7-carbaguanine <=> 2 AMP + 2 Diphosphate + 7-Cyano-7-carbaguanine (R09978, EC 6.3.4.20). Catalysed by 7-cyano-7-deazaguanine synthase: queC (DM76_1536).
(8) 7-Cyano-7-carbaguanine <=> 7-Aminomethyl-7-carbaguanine. 7-Aminomethyl-7-carbaguanine + 2 NADP+ <=> 7-Cyano-7-carbaguanine + 2 NADPH + 2 H+ (R07605, EC 1.7.1.13). Catalysed by 7-cyano-7-deazaguanine reductase: queF (DM76_1563).

[Reaction sequence 20]
(1) Phosphoenolpyruvate + D-Erythrose 4-phosphate <=> 2-Dehydro-3-deoxy-D-arabino-heptonate 7-phosphate. Phosphoenolpyruvate + D-Erythrose 4-phosphate + H2O <=> 2-Dehydro-3-deoxy-D-arabino-heptonate 7-phosphate + Orthophosphate (R01826, EC 2.5.1.54). Catalysed by 3-deoxy-7-phosphoheptulonate synthase: DM76_1423, DM76_3490.
(2) 2-Dehydro-3-deoxy-D-arabino-heptonate 7-phosphate <=> 3-Dehydroquinate. 2-Dehydro-3-deoxy-D-arabino-heptonate 7-phosphate <=> 3-Dehydroquinate + Orthophosphate (R03083, EC 4.2.3.4). Catalysed by 3-dehydroquinate synthase: aroB (DM76_1237).
(3) 3-Dehydroquinate <=> 3-Dehydroshikimate. 3-Dehydroquinate <=> 3-Dehydroshikimate + H2O (R03084, EC 4.2.1.10). Catalysed by 3-dehydroquinate dehydratase II: aroQ (DM76_673).
(4) 3-Dehydroshikimate <=> Shikimate. Shikimate + NADP+ <=> 3-Dehydroshikimate + NADPH + H+ (R02413, EC 1.1.1.25). Catalysed by shikimate dehydrogenase: aroE (DM76_667).
(5) Shikimate <=> Shikimate 3-phosphate. ATP + Shikimate <=> ADP + Shikimate 3-phosphate (R02412, EC 2.7.1.71). Catalysed by shikimate kinase: DM76_1238.
(6) Shikimate 3-phosphate <=> 5-O-(1-Carboxyvinyl)-3-phosphoshikimate. Phosphoenolpyruvate + Shikimate 3-phosphate <=> Orthophosphate + 5-O-(1-Carboxyvinyl)-3-phosphoshikimate (R03460, EC 2.5.1.19). Catalysed by 3-phosphoshikimate 1-carboxyvinyltransferase: aroA (DM76_1614), DM76_1615, aroA (DM76_1804).
(7) 5-O-(1-Carboxyvinyl)-3-phosphoshikimate <=> Chorismate. 5-O-(1-Carboxyvinyl)-3-phosphoshikimate <=> Chorismate + Orthophosphate (R01714, EC 4.2.3.5). Catalysed by chorismate synthase: aroC (DM76_2138).

[Reaction sequence 21]
(1) Betaine <=> N,N-Dimethylglycine. Betaine + NADH + H+ + Oxygen <=> N,N-Dimethylglycine + NAD+ + Formaldehyde + H2O (R13016, EC 1.14.13.251). Catalysed by glycine betaine monooxygenase A: DM76_4758; glycine betaine monooxygenase B: DM76_4759.
(2) N,N-Dimethylglycine <=> Sarcosine. N,N-Dimethylglycine + 2 Oxidized ferredoxin + H2O <=> Sarcosine + Formaldehyde + 2 Reduced ferredoxin + 2 H+ (R13028, EC 1.5.7.3). Catalysed by N,N-dimethylglycine/sarcosine dehydrogenase: DM76_4754; N,N-dimethylglycine/sarcosine dehydrogenase ferredoxin subunit: DM76_4755; N,N-dimethylglycine/sarcosine catabolism electron transfer flavoprotein subunit alpha: DM76_4756; N,N-dimethylglycine/sarcosine catabolism electron transfer flavoprotein subunit beta: DM76_4757.
(3) Sarcosine <=> Glycine. Sarcosine + H2O + Oxygen <=> Glycine + Formaldehyde + Hydrogen peroxide (R00610, EC 1.5.3.1). Catalysed by sarcosine oxidase, subunit alpha: DM76_3404; sarcosine oxidase, subunit gamma: DM76_3405. Alternatively: Sarcosine + Tetrahydrofolate + Oxygen <=> Glycine + 5,10-Methylenetetrahydrofolate + Hydrogen peroxide (R12967, EC 1.5.3.24). Catalysed by sarcosine oxidase, subunit alpha: DM76_3404; sarcosine oxidase, subunit gamma: DM76_3405. Alternatively: Sarcosine + 2 Oxidized ferredoxin + H2O <=> Glycine + Formaldehyde + 2 Reduced ferredoxin + 2 H+ (R13029, EC 1.5.7.3). Catalysed by N,N-dimethylglycine/sarcosine dehydrogenase: DM76_4754; N,N-dimethylglycine/sarcosine dehydrogenase ferredoxin subunit: DM76_4755; N,N-dimethylglycine/sarcosine catabolism electron transfer flavoprotein subunit alpha: DM76_4756; N,N-dimethylglycine/sarcosine catabolism electron transfer flavoprotein subunit beta: DM76_4757.
(4) Glycine <=> L-Serine. 5,10-Methylenetetrahydrofolate + Glycine + H2O <=> Tetrahydrofolate + L-Serine (R00945, EC 2.1.2.1). Catalysed by glycine hydroxymethyltransferase: DM76_2365, glyA2 (DM76_4751).

This pathway is Metabolic pathways - Burkholderia mallei BMQ.
KEGG pathway bmaq01100
